De Novo Triacylglycerol Biosynthesis TG(22:0/22:0/24:1(15Z)) (SMP0092268, PW093289)

Organism: Rattus norvegicus
Category: Metabolic
Propagated by homology from PW020472

Summary
A triglyceride (TG, triacylglycerol, TAG, or triacylglyceride) is an ester derived from glycerol and three fatty acids. Triglycerides are the main constituents of body fat in humans and other animals, as well as vegetable fat. They are also present in the blood to enable the bidirectional transference of adipose fat and blood glucose from the liver, and are a major component of human skin oils (Wikipedia). De novo biosynthesis of triglycerides is also known as the phosphatidic acid pathway, and it is mainly associated with the liver and adipose tissue. All membrane-localized enzymes are coloured dark green in the image. First, dihydroxyacetone phosphate (or glycerone phosphate) from glycolysis is used by the cytosolic enzyme glycerol-3-phosphate dehydrogenase [NAD(+)] to synthesize sn-glycerol 3-phosphate. Second, the mitochondrial outer membrane enzyme glycerol-3-phosphate acyltransferase esterifies an acyl-group to the sn-1 position of sn-glycerol 3-phosphate to form 1-acyl-sn-glycerol 3-phosphate (lysophosphatidic acid or LPA). The next three steps are localized to the endoplasmic reticulum membrane. The enzyme 1-acyl-sn-glycerol-3-phosphate acyltransferase converts LPA into phosphatidic acid (1,2-diacyl-sn-glycerol 3-phosphate) by esterifying an acyl-group to the sn-2 position of the glycerol backbone. Next, magnesium-dependent phosphatidate phosphatase catalyzes the conversion of phosphatidic acid into diacylglycerol. Last, the enzyme diacylglycerol O-acyltransferase synthesizes triacylglycerol from diacylglycerol and a fatty acyl-CoA.

Proteins
Glycerol-3-phosphate dehydrogenase [NAD(+)] (Gpd1l, D3ZAP9); Glycerol-3-phosphate acyltransferase 2, mitochondrial (Gpat2, D3ZI76); 1-acylglycerol-3-phosphate O-acyltransferase 1; Lipin 2; Diacylglycerol O-acyltransferase 1 (Dgat1, Q9ERM3)

Metabolites
Coenzyme A; DG(22:0/22:0/0:0); Dihydroxyacetone phosphate; Docosanoyl-CoA; Glycerol 3-phosphate; Hydrogen Ion; LPA(22:0/0:0); NAD; NADH; Nervonoyl-CoA; PA(22:0/22:0); Phosphate; TG(22:0/22:0/24:1(15Z)); Water

Reactions
1. NADH + Dihydroxyacetone phosphate + Hydrogen Ion => NAD + Glycerol 3-phosphate; catalysed by Glycerol-3-phosphate dehydrogenase [NAD(+)], cytoplasmic (Gpd1l)
2. Docosanoyl-CoA + Glycerol 3-phosphate => Coenzyme A + LPA(22:0/0:0); catalysed by Glycerol-3-phosphate acyltransferase 2, mitochondrial (Gpat2)
3. Transport: LPA(22:0/0:0) [Mitochondrial Outer Membrane] => LPA(22:0/0:0) [Endoplasmic Reticulum Membrane]
4. Docosanoyl-CoA + LPA(22:0/0:0) => Coenzyme A + PA(22:0/22:0); catalysed by 1-acylglycerol-3-phosphate O-acyltransferase 1
5. PA(22:0/22:0) + Water => DG(22:0/22:0/0:0) + Phosphate; catalysed by Lipin 2
6. Nervonoyl-CoA + DG(22:0/22:0/0:0) => Coenzyme A + TG(22:0/22:0/24:1(15Z)); catalysed by Diacylglycerol O-acyltransferase (Dgat1)

Linked pathways
Glycolysis via Dihydroxyacetone phosphate